Citric acid cycle in Salmonella enterica subsp enterica serovar Agona str 03 O 05
Subsystem of AGORA2 Salmonella enterica subsp enterica serovar Agona str 03 O 05, a genome-scale metabolic model of Salmonella enterica subsp enterica serovar Agona str 03 O 05, version 2.01. It holds 23 reactions and 40 genes.

reaction | equation | compartment | EC | gene rule | PMID
aconitase (half-reaction A, Citrate hydro-lyase) | Citrate ⇌ cis-Aconitate + H2O | cytosol | 4.2.1.3 | SA03_RS09225 or ((SA03_RS17950 or WP_000099463.1) and SA03_RS17950) | -
aconitase (half-reaction B, Isocitrate hydro-lyase) | cis-Aconitate + H2O ⇌ Isocitrate | cytosol | 4.2.1.3 | SA03_RS09225 or (SA03_RS17950 and (SA03_RS17950 or WP_000099463.1)) | -
isocitrate dehydrogenase NAD irreversible | Isocitrate + NAD+ → 2-Oxoglutarate + CO2 + NADH | cytosol | - | - | -
2-oxoglutarate dehydrogenase | 2-Oxoglutarate + H+ + Thiamine diphosphate → 3-Carboxy-1-hydroxypropyl-ThPP + CO2 | cytosol | 1.2.4.2 | 1265636.3.1579_12.peg or 1265636.3.1580_11.peg or 1265636.3.458_13.peg | -
3-Carboxy-1-hydroxypropyl-ThPP:lipoamide | 3-Carboxy-1-hydroxypropyl-ThPP + lipoamide ⇌ S-Succinyldihydrolipoamide + Thiamine diphosphate | cytosol | 1.2.4.2 | 1265636.3.1579_12.peg or 1265636.3.1580_11.peg or 1265636.3.458_13.peg | -
Isocitrate Dehydrogenase (NADP) | Isocitrate + NADP+ → 2-Oxoglutarate + CO2 + NADPH | cytosol | 1.1.1.42 | 1265636.3.2791_7.peg | -
Isocitrate lyase | Isocitrate → glyoxylate + Succinate | cytosol | 4.1.3.1 | 1265636.3.1516_41.peg | -
succinate dehydrogenase | FAD + Succinate → FADH2 + Fumarate | cytosol | - | - | -
fumarate reductase | Fumarate + Menaquinol 8 → Menaquinone 8 + Succinate | cytosol | 1.3.99.1 | 1265636.3.2462_26.peg or 1265636.3.2463_24.peg or 1265636.3.2465_22.peg | -
succinate dehydrogenase (irreversible) (menaquinone8) | Menaquinone 8 + Succinate → Fumarate + Menaquinol 8 | cytosol | - | 1265636.3.1583_33.peg or 1265636.3.1584_29.peg | -
fumarate reductase | 2-Demethylmenaquinol 8 + Fumarate → 2-Demethylmenaquinone 8 + Succinate | cytosol | 1.3.99.1 | 1265636.3.2462_26.peg or 1265636.3.2463_24.peg or 1265636.3.2465_22.peg | -
succinate dehydrogenase (irreversible) | Ubiquinone-8 + Succinate → Fumarate + Ubiquinol-8 | cytosol | 1.3.5.2 | 1265636.3.1583_33.peg or 1265636.3.1584_29.peg | -
fumarate reductase | Fumarate + Ubiquinol-8 → Ubiquinone-8 + Succinate | cytosol | 1.3.99.1 | - | -
succinyl-CoA synthetase (ADP-forming) | ATP + CoA + Succinate ⇌ ADP + phosphate + Succinyl-CoA | cytosol | 6.2.1.5 | 1265636.3.1577_20.peg or 1265636.3.1578_21.peg | -
succinyl-CoA:enzyme N6-(dihydrolipoyl)lysine S-succinyltransferase, irreversible | dihydrolipoamide + Succinyl-CoA → S-Succinyldihydrolipoamide + CoA | cytosol | - | 1265636.3.1579_12.peg or 1265636.3.1580_11.peg or 1265636.3.458_13.peg | -
Fumarase | Fumarate + H2O ⇌ L-malate | cytosol | 4.2.1.2 | 1265636.3.1068_35.peg or 1265636.3.2448_36.peg or 1265636.3.3438_36.peg or 1265636.3.3439_34.peg or 1265636.3.4286.peg | -
Malate Dehydrogenase | L-malate + NAD+ ⇌ H+ + NADH + Oxaloacetate | cytosol | 1.1.1.299, 1.1.1.37 | 1265636.3.1556_38.peg | -
ITP oxaloacetate carboxy lyase adding ITP phosphoenolpyruvate forming, irreversible | ITP(3-) + Oxaloacetate → CO2 + IDP(3-) + Phosphoenolpyruvate | cytosol | - | SA03_RS15225 or WP_006494236.1 | -
Oxaloacetate synthase, reversible | Citrate + CoA + H+ ⇌ Acetyl-CoA + H2O + Oxaloacetate | cytosol | 2.3.3.1, 2.3.3.3, 4.1.3.7 | 1265636.3.1585.peg | -
phosphoenolpyruvate carboxykinase | ATP + Oxaloacetate → ADP + CO2 + Phosphoenolpyruvate | cytosol | 4.1.1.49 | SA03_RS10785 | -
malic enzyme (NAD) | L-malate + NAD+ → CO2 + NADH + Pyruvate | cytosol | 1.1.1.38 | WP_000450515.1 or SA03_RS17210 | -
Citrate Lyase | Citrate → Acetate + Oxaloacetate | cytosol | 4.1.3.6 | (SA03_RS08735 or SA03_RS15500) or (SA03_RS15505 or SA03_RS08740) or (SA03_RS15495 or SA03_RS08730) | -
succinate dehyrdogenase | FADH2 + Ubiquinone-8 ⇌ FAD + Ubiquinol-8 | cytosol | 1.3.99.1 | ((SA03_RS18330 or WP_000775561.1 or SA03_RS14285) and (SA03_RS14280 or SA03_RS18325)) or SA03_RS14295 or SA03_RS14290 | -